AGORA2 Pseudomonas stutzeri TS44: Purine synthesis
Organism: Pseudomonas stutzeri TS44
12 reactions and 13 genes.
Reactions are grouped by the subsystem they have in other AGORA2 strains.

1. adenylsuccinate lyase (ADSL1r), EC 4.3.2.2
   N6-(1,2-Dicarboxyethyl)-AMP ⇌ AMP + Fumarate  (cytoplasm)
   Genes: YO5_RS17745

2. adenylosuccinate lyase (ADSL2r), EC 4.3.2.2
   (S)-2-[5-Amino-1-(5-phospho-D-ribosyl)imidazole-4-carboxamido]succinate ⇌ 5-Amino-1-(5-Phospho-D-ribosyl)imidazole-4-carboxamide + Fumarate  (cytoplasm)
   Genes: YO5_RS17745

3. Phosphoribosylaminoimidazolecarboxamide Formyltransferase (AICART), EC 2.1.2.3
   10-Formyltetrahydrofolate + 5-Amino-1-(5-Phospho-D-ribosyl)imidazole-4-carboxamide ⇌ 5-Formamido-1-(5-phospho-D-ribosyl)imidazole-4-carboxamide + 5,6,7,8-Tetrahydrofolate  (cytoplasm)
   Genes: 477228.3.2117_12.peg

4. IMP Cyclohydrolase (IMPC), EC 2.1.2.3, 3.5.4.10
   Water + IMP ⇌ 5-Formamido-1-(5-phospho-D-ribosyl)imidazole-4-carboxamide  (cytoplasm)
   Genes: 477228.3.2117_12.peg

5. Glutamine Phosphoribosyldiphosphate Amidotransferase (GLUPRT), EC 2.4.2.14
   L-glutamine + Water + 5-Phospho-alpha-D-ribose 1-diphosphate → L-glutamate + Diphosphate + 5-Phospho-beta-D-ribosylamine  (cytoplasm)
   Genes: 477228.3.1397.peg or 477228.3.3117.peg

6. phosphoribosylglycinamide synthetase (PRAGS), EC 6.3.4.13
   ATP + Glycine + 5-Phospho-beta-D-ribosylamine → ADP + N1-(5-Phospho-D-ribosyl)glycinamide + proton + hydrogenphosphate  (cytoplasm)
   Genes: 477228.3.2116.peg

7. phosphoribosylglycinamide formyltransferase, irreversible (GARFTi), EC 2.1.2.2
   10-Formyltetrahydrofolate + N1-(5-Phospho-D-ribosyl)glycinamide → N2-Formyl-N1-(5-phospho-D-ribosyl)glycinamide + proton + 5,6,7,8-Tetrahydrofolate  (cytoplasm)
   Genes: 477228.3.1680_3.peg or 477228.3.918_4.peg

8. Phosphoribosylformylglycinamidine Synthase (PRFGS), EC 6.3.5.3
   ATP + N2-Formyl-N1-(5-phospho-D-ribosyl)glycinamide + L-glutamine + Water → ADP + 2-(Formamido)-N1-(5-phospho-D-ribosyl)acetamidine + L-glutamate + proton + hydrogenphosphate  (cytoplasm)
   Genes: 477228.3.924_5_6.peg or 477228.3.924_5_6.peg

9. phosphoribosylaminoimidazole synthase (PRAIS), EC 6.3.3.1
   ATP + 2-(Formamido)-N1-(5-phospho-D-ribosyl)acetamidine → ADP + 5-amino-1-(5-phospho-D-ribosyl)imidazole + 2 proton + hydrogenphosphate  (cytoplasm)
   Genes: 477228.3.1681_8.peg

10. Phosphoribosylaminoimidazole carboxylase (AIRC4), EC 4.1.1.21
   5-amino-1-(5-phospho-D-ribosyl)imidazole + ATP + Bicarbonate → 5-amino-1-(5-phospho-D-ribosyl)imidazole-4-carboxylate + ADP + proton + hydrogenphosphate  (cytoplasm)
   Genes: 477228.3.274_9.peg or 477228.3.275_22.peg

11. phosphoribosylaminoimidazolesuccinocarboxamide synthase (PRASCSi), EC 6.3.2.6
   5-amino-1-(5-phospho-D-ribosyl)imidazole-4-carboxylate + L-aspartate + ATP → (S)-2-[5-Amino-1-(5-phospho-D-ribosyl)imidazole-4-carboxamido]succinate + ADP + proton + hydrogenphosphate  (cytoplasm)
   Genes: 477228.3.2973_10.peg

12. GAR transformylase-T (GART), EC 2.1.2.-
   ATP + Formate + N1-(5-Phospho-D-ribosyl)glycinamide → ADP + N2-Formyl-N1-(5-phospho-D-ribosyl)glycinamide + proton + hydrogenphosphate  (cytoplasm)
   Genes: YO5_RS04510

Genes: YO5_RS17745, 477228.3.2117_12.peg, 477228.3.274_9.peg, 477228.3.275_22.peg, 477228.3.1680_3.peg, 477228.3.918_4.peg, YO5_RS04510, 477228.3.1397.peg, 477228.3.3117.peg, 477228.3.2116.peg, 477228.3.1681_8.peg, 477228.3.2973_10.peg, 477228.3.924_5_6.peg